# O-Antigen nucleotide sugar biosynthesis - Chitinophaga sp. XS-30
KEGG pathway chit00541
Organism: Chitinophaga sp. XS-30 (Prokaryotes > Bacteria > Bacteroidota > Chitinophaga)
Genes are placed on KEGG's reference pathway by orthology. The organism may not use every step.
Class: Metabolism > Glycan biosynthesis and metabolism

[CMP-KDO biosynthesis, ribulose-5P => CMP-KDO (module M00063, complete in this genome)]
(1) D-Ribulose 5-phosphate <=> D-Arabinose 5-phosphate. D-Arabinose 5-phosphate <=> D-Ribulose 5-phosphate (R01530, EC 5.3.1.13). Catalysed by arabinose-5-phosphate isomerase: FW415_04280.
(2) D-Arabinose 5-phosphate => 3-Deoxy-D-manno-octulosonate 8-phosphate. 3-Deoxy-D-manno-octulosonate 8-phosphate + Orthophosphate <=> Phosphoenolpyruvate + D-Arabinose 5-phosphate + H2O (R03254, EC 2.5.1.55). Catalysed by 2-dehydro-3-deoxyphosphooctonate aldolase (KDO 8-P synthase): kdsA (FW415_09875).
(3) 3-Deoxy-D-manno-octulosonate 8-phosphate => 3-Deoxy-D-manno-octulosonate. 3-Deoxy-D-manno-octulosonate 8-phosphate + H2O <=> 3-Deoxy-D-manno-octulosonate + Orthophosphate (R03350, EC 3.1.3.45). Catalysed by 3-deoxy-D-manno-octulosonate 8-phosphate phosphatase (KDO 8-P phosphatase): FW415_09435.
(4) 3-Deoxy-D-manno-octulosonate => CMP-3-deoxy-D-manno-octulosonate. CTP + 3-Deoxy-D-manno-octulosonate <=> Diphosphate + CMP-3-deoxy-D-manno-octulosonate (R03351, EC 2.7.7.38). Catalysed by 3-deoxy-manno-octulosonate cytidylyltransferase (CMP-KDO synthetase): kdsB (FW415_03995).

[dTDP-L-Rha biosynthesis, Glc-1P => dTDP-L-Rha (module M00793, complete in this genome)]
(1) D-Glucose 1-phosphate => dTDP-glucose. dTTP + D-Glucose 1-phosphate <=> Diphosphate + dTDP-glucose (R02328, EC 2.7.7.24). Catalysed by glucose-1-phosphate thymidylyltransferase: rfbA (FW415_06520), FW415_24840.
(2) dTDP-glucose => dTDP-4-oxo-6-deoxy-D-glucose. dTDP-glucose <=> dTDP-4-oxo-6-deoxy-D-glucose + H2O (R06513, EC 4.2.1.46). Catalysed by dTDP-glucose 4,6-dehydratase: FW415_23365, rfbB (FW415_23400).
(3) dTDP-4-oxo-6-deoxy-D-glucose <=> dTDP-4-dehydro-beta-L-rhamnose (R06514, EC 5.1.3.13). Catalysed by dTDP-4-dehydrorhamnose 3,5-epimerase: rfbC (FW415_23405).
(4) dTDP-4-dehydro-beta-L-rhamnose => dTDP-L-rhamnose. dTDP-L-rhamnose + NADP+ <=> dTDP-4-dehydro-beta-L-rhamnose + NADPH + H+ (R02777, EC 1.1.1.133). Catalysed by dTDP-4-dehydrorhamnose reductase: FW415_10570, rfbD (FW415_23410).

[GDP-L-Fuc biosynthesis, GDP-Man => GDP-L-Fuc (module M01016, complete in this genome)]
(1) GDP-mannose => GDP-4-dehydro-6-deoxy-D-mannose. GDP-mannose <=> GDP-4-dehydro-6-deoxy-D-mannose + H2O (R00888, EC 4.2.1.47). Catalysed by GDPmannose 4,6-dehydratase: gmd (FW415_02350), gmd (FW415_05975).
(2) GDP-4-dehydro-6-deoxy-D-mannose => GDP-L-fucose. GDP-L-fucose + NADP+ <=> GDP-4-dehydro-6-deoxy-D-mannose + NADPH + H+ (R05692, EC 1.1.1.271). Catalysed by GDP-L-fucose synthase: FW415_02355, FW415_05965.

[UDP-GalNAcA biosynthesis, UDP-GlcNAc => UDP-GalNAcA (module M01036, partly present)]
(1) UDP-N-acetyl-alpha-D-glucosamine => UDP-N-acetyl-2-amino-2-deoxy-D-glucuronate. UDP-N-acetyl-alpha-D-glucosamine + 2 NAD+ + H2O <=> UDP-N-acetyl-2-amino-2-deoxy-D-glucuronate + 2 NADH + 2 H+ (R00421, EC 1.1.1.136). Catalysed by UDP-N-acetyl-D-glucosamine/UDP-N-acetyl-D-galactosamine dehydrogenase: FW415_02260.
(2) UDP-N-acetyl-2-amino-2-deoxy-D-glucuronate <=> UDP-N-acetyl-D-galactosaminuronic acid. Reaction R08706. No gene is listed for this step.
(3) From the substrate of step 1: UDP-N-acetyl-alpha-D-glucosamine => UDP-N-acetyl-D-galactosamine. Reaction R00418. No gene is listed for this step.
(4) UDP-N-acetyl-D-galactosamine => UDP-N-acetyl-D-galactosaminuronic acid. UDP-N-acetyl-D-galactosamine + 2 NAD+ + H2O <=> UDP-N-acetyl-D-galactosaminuronic acid + 2 NADH + 2 H+ (R06894, EC 1.1.1.-). Catalysed by UDP-N-acetyl-D-glucosamine/UDP-N-acetyl-D-galactosamine dehydrogenase: FW415_02260.

[Further reactions]
- UDP-glucose => UDP-glucuronate. UDP-glucose + H2O + 2 NAD+ <=> UDP-glucuronate + 2 NADH + 2 H+ (R00286, EC 1.1.1.22). Catalysed by UDPglucose 6-dehydrogenase: FW415_05970, FW415_23360.
- CDP-glucose => CDP-4-dehydro-6-deoxy-D-glucose. CDP-glucose <=> CDP-4-dehydro-6-deoxy-D-glucose + H2O (R02426, EC 4.2.1.45). Catalysed by CDP-glucose 4,6-dehydratase: rfbG (FW415_02280).
- CDP-4-dehydro-6-deoxy-D-glucose => CDP-4-dehydro-3,6-dideoxy-D-glucose. CDP-4-dehydro-3,6-dideoxy-D-glucose + NAD+ + H2O <=> CDP-4-dehydro-6-deoxy-D-glucose + NADH + H+ (R03391, EC 1.17.1.1). Catalysed by CDP-4-dehydro-6-deoxyglucose reductase, E1: rfbH (FW415_02290).
- CDP-4-dehydro-6-deoxy-D-glucose => CDP-4-dehydro-3,6-dideoxy-D-glucose. CDP-4-dehydro-3,6-dideoxy-D-glucose + NADP+ + H2O <=> CDP-4-dehydro-6-deoxy-D-glucose + NADPH + H+ (R03392, EC 1.17.1.1). Catalysed by CDP-4-dehydro-6-deoxyglucose reductase, E1: rfbH.
- UDP-2-acetamido-2-deoxy-alpha-D-ribo-hex-3-uluronate => UDP-2-acetamido-3-amino-2,3-dideoxy-alpha-D-glucuronate. UDP-2-acetamido-2-deoxy-alpha-D-ribo-hex-3-uluronate + L-Glutamate <=> UDP-2-acetamido-3-amino-2,3-dideoxy-alpha-D-glucuronate + 2-Oxoglutarate (R10141, EC 2.6.1.98). Catalysed by UDP-2-acetamido-2-deoxy-ribo-hexuluronate aminotransferase: FW415_23355.
- UDP-N-acetyl-alpha-D-glucosamine <=> UDP-N-acetyl-D-mannosamine (R00420, EC 5.1.3.14). Catalysed by UDP-N-acetylglucosamine 2-epimerase (non-hydrolysing): FW415_13675.
- D-Mannose 1-phosphate <=> GDP-mannose. GTP + D-Mannose 1-phosphate <=> Diphosphate + GDP-mannose (R00885, EC 2.7.7.13). Catalysed by mannose-1-phosphate guanylyltransferase: FW415_04275, FW415_05960.
- N-Acetylneuraminate => N-Acetyl-D-mannosamine. N-Acetylneuraminate <=> N-Acetyl-D-mannosamine + Pyruvate (R01811, EC 4.1.3.3). Catalysed by N-acetylneuraminate lyase: FW415_22790.

[Modules complete in this genome]
- CMP-KDO biosynthesis, ribulose-5P => CMP-KDO (M00063)
- dTDP-L-Rha biosynthesis, Glc-1P => dTDP-L-Rha (M00793)
- GDP-L-Fuc biosynthesis, GDP-Man => GDP-L-Fuc (M01016)
